Flavonoid, isoflavonoid, and polyphenol metabolism in Salmonella enterica subsp enterica serovar Typhimurium str ST1660 06
Subsystem of AGORA2 Salmonella enterica subsp enterica serovar Typhimurium str ST1660 06, a genome-scale metabolic model of Salmonella enterica subsp enterica serovar Typhimurium str ST1660 06, version 2.01. It holds 24 reactions and 22 genes.

- S-Adenosyl-L-methionine + zymosterol ⇌ S-Adenosyl-L-homocysteine + Fecosterol + H+ in the cytosol. S-Adenosyl-L-methionine:zymosterol C-methyltransferase, encoded by AX02_RS20045 or WP_000816247.1.
- S-Adenosyl-L-methionine + Cycloartenol ⇌ 24-Methylenecycloartanol + S-Adenosyl-L-homocysteine + H+ in the cytosol. S-Adenosyl-L-methionine: Cycloartenol Methyltransferase, encoded by WP_000816247.1 or AX02_RS20045.
- Protein N6,N6-dimethyl-L-lysine + S-Adenosyl-L-methionine ⇌ Protein N6,N6,N6-trimethyl-L-lysine + S-Adenosyl-L-homocysteine in the cytosol. S-Adenosyl-L-methionine:cytochrome-c-L-lysine N6-methyltransferase, encoded by AX02_RS16145.
- S-Adenosyl-L-methionine + Calmodulin L-lysine ⇌ S-Adenosyl-L-homocysteine + Calmodulin N6-methyl-L-lysine + H+ in the cytosol. S-Adenosyl-L-methionine:calmodulin-L-lysine N6-methyltransferase, encoded by AX02_RS16145.
- 16-Methoxy-2,3-dihydro-3-hydroxytabersonine + S-Adenosyl-L-methionine ⇌ S-Adenosyl-L-homocysteine + Deacetoxyvindoline + H+ in the cytosol. S-adenosyl-L-methionine:16-methoxy-2,3-dihydro-3-hydroxytabersonine N-methyltransferase, encoded by AX02_RS04730 or WP_000805487.1.
- S-Adenosyl-L-methionine + Apigenin ⇌ Acacetin + S-Adenosyl-L-homocysteine + H+ in the cytosol. S-Adenosyl-L-methionine:5,7,4-trihydroxyflavone 4-O-methyltransferase, encoded by AX02_RS11230 or WP_000098879.1.
- Caffeoyl-CoA + Pelargonidin 3,5-di-beta-D-glucoside ⇌ CoA + H+ + Pelargonidin 3-glucoside 5-caffeoylglucoside in the cytosol. hydroxycinnamoyl-CoA:anthocyanidin 3,5-diglucoside 5-O-glucoside-6-O-hydroxycinnamoyltransferase, encoded by AX02_RS24665.
- Caffeoyl-CoA + Delphinidin 3,5-diglucoside ⇌ CoA + Delphinidin 3-glucoside 5-caffoyl-glucoside + H+ in the cytosol. hydroxycinnamoyl-CoA:anthocyanidin 3,5-diglucoside 5-O-glucoside-6-O-hydroxycinnamoyltransferase, encoded by AX02_RS24665.
- 4-coumaroyl-CoA(4-) + Pelargonidin 3,5-di-beta-D-glucoside ⇌ Pelargonidin 3-O-beta-D-glucoside 5-O-(6-coumaroyl-beta-D-glucoside) + CoA in the cytosol. hydroxycinnamoyl-CoA:anthocyanidin 3,5-diglucoside 5-O-glucoside-6-O-hydroxycinnamoyltransferase, encoded by AX02_RS24665.
- 4-coumaroyl-CoA(4-) + Delphinidin 3,5-diglucoside ⇌ Delphinidin 3-O-beta-D-glucoside 5-O-(6-coumaroyl-beta-D-glucoside) + CoA in the cytosol. hydroxycinnamoyl-CoA:anthocyanidin 3,5-diglucoside 5-O-glucoside-6-O-hydroxycinnamoyltransferase, encoded by AX02_RS24665.
- Caffeoyl-CoA + Cyanin ⇌ Cyanidin 3-glucoside 5-caffeoylglucoside + CoA + H+ in the cytosol. hydroxycinnamoyl-CoA:anthocyanidin 3,5-diglucoside 5-O-glucoside-6-O-hydroxycinnamoyltransferase, encoded by AX02_RS24665.
- 4-coumaroyl-CoA(4-) + Cyanin ⇌ Cyanidin 3-O-beta-D-glucoside 5-O-(6-coumaroyl-beta-D-glucoside) + CoA in the cytosol. hydroxycinnamoyl-CoA:anthocyanidin 3,5-diglucoside 5-O-glucoside-6-O-hydroxycinnamoyltransferase, encoded by AX02_RS24665.
- Kievitone hydrate ⇌ H2O + Kievitone in the cytosol. Kievitone-hydrate hydro-lyase, encoded by AX02_RS12770.
- 4-Methylumbelliferyl acetate + H2O ⇌ Acetate + H+ + Hymecromone in the cytosol. 4-Methylumbelliferyl-acetate acylhydrolase, encoded by AX02_RS06395 or WP_000801786.1.
- anthranilate + Malonyl-CoA ⇌ CoA + N-Malonylanthranilate in the cytosol. Malonyl-CoA:anthranilate N-malonyltransferase, encoded by WP_001186673.1 or AX02_RS04890.
- NAD+ + (R)-Mandelate ⇌ Benzoylformate + H+ + NADH in the cytosol. (R)-mandelate:NAD+ 2-oxidoreductase, encoded by WP_001289141.1 or WP_000799940.1 or AX02_RS22940.
- H2O + H+ + O2 + RCH2NH2 → Aldehyde + Hydrogen peroxide + Ammonium in the cytosol. RCH2NH2:oxygen oxidoreductase(deaminating)(flavin-containing), encoded by WP_001094307.1.
- O2 + Quercetin ⇌ 2-Protocatechoylphloroglucinolcarboxylate + carbon monoxide in the cytosol. quercetin:oxygen 2,3-oxidoreductase (decyclizing), encoded by WP_000809973.1 or WP_000639789.1.
- H2O + NAD+ + (R)-(+)-Citronellal ⇌ Citronellate + 2 H+ + NADH in the cytosol. (R)-(+)-Citronellal:NAD+ Oxidoreductase, encoded by WP_000799940.1 or WP_001289141.1 or AX02_RS22940.
- H2O + NAD+ + (S)-3,7-Dimethyloct-6-enal ⇌ Citronellate + 2 H+ + NADH in the cytosol. (S)-(-)-Citronellal:NAD+ Oxidoreductase, encoded by AX02_RS22940 or WP_000799940.1 or WP_001289141.1.
- H+ + 2 O2 + (S)-Tetrahydroberberine → Berberine + 2 Hydrogen peroxide in the cytosol. (S)-Tetrahydroberberine:oxigen oxidoreductase, encoded by WP_000291723.1.
- H+ + Isocorypalmine + 2 O2 → Columbamine + 2 Hydrogen peroxide in the cytosol. (S)-Tetrahydrocolumbamine:oxigen oxidoreductase, encoded by WP_000291723.1.
- Violaxanthin ⇌ Neoxanthin in the cytosol. violaxanthin-neoxanthin isomerase (epoxide-opening), encoded by AX02_RS07870 or AX02_RS03695.
- 9-cis-Neoxanthin ⇌ 9-cis-Violaxanthin in the cytosol. violaxanthin-neoxanthin isomerase (epoxide-opening), encoded by AX02_RS03695 or AX02_RS07870.

Genes: AX02_RS20045, WP_000816247.1, AX02_RS16145, AX02_RS24665, AX02_RS12770, AX02_RS06395, WP_000801786.1, WP_001186673.1, AX02_RS04890, AX02_RS04730, WP_000805487.1, WP_001289141.1, WP_000799940.1, AX02_RS22940, WP_001094307.1, WP_000809973.1, WP_000639789.1, AX02_RS11230, WP_000098879.1, WP_000291723.1, AX02_RS07870, AX02_RS03695